filtered-Reactions.tbl (DriesClose/Validation-PaRMMoSaHN), a genome-scale metabolic model of an organism or community that the file does not name: subsystems with one or two reactions (part 4 of 4)

5-methylbenzimidazolyl adenosylcobamide biosynthesis from adenosylcobinamide-GDP
- Nicotinate ribonucleotide + Dimethylbenzimidazole <-> H+ + Niacin + alpha-Ribazole 5'-phosphate in the cytosol. Nicotinate-nucleotide:dimethylbenzimidazole phospho-D-ribosyltransferase (EC 2.4.2.21), encoded by BCPNCO_07170.
- Nicotinate ribonucleotide + 5-hydroxybenzimidazole -> H+ + Niacin + N1-(5-Phospho-alpha-D-ribosyl)-5-hydroxybenzimidazole in the cytosol. Nicotinate-nucleotide 5-hydroxybenzimidazole phosphoribosyltransferase (EC 2.4.2.21), encoded by BCPNCO_07170.

5-hydroxybenzimidazolyl adenosylcobamide biosynthesis from adenosylcobinamide-GDP
- Nicotinate ribonucleotide + Dimethylbenzimidazole <-> H+ + Niacin + alpha-Ribazole 5'-phosphate in the cytosol. Nicotinate-nucleotide:dimethylbenzimidazole phospho-D-ribosyltransferase (EC 2.4.2.21), encoded by BCPNCO_07170.
- Nicotinate ribonucleotide + 5-hydroxybenzimidazole -> H+ + Niacin + N1-(5-Phospho-alpha-D-ribosyl)-5-hydroxybenzimidazole in the cytosol. Nicotinate-nucleotide 5-hydroxybenzimidazole phosphoribosyltransferase (EC 2.4.2.21), encoded by BCPNCO_07170.

benzimidazolyl adenosylcobamide biosynthesis from adenosylcobinamide-GDP
- Nicotinate ribonucleotide + Dimethylbenzimidazole <-> H+ + Niacin + alpha-Ribazole 5'-phosphate in the cytosol. Nicotinate-nucleotide:dimethylbenzimidazole phospho-D-ribosyltransferase (EC 2.4.2.21), encoded by BCPNCO_07170.
- Nicotinate ribonucleotide + 5-hydroxybenzimidazole -> H+ + Niacin + N1-(5-Phospho-alpha-D-ribosyl)-5-hydroxybenzimidazole in the cytosol. Nicotinate-nucleotide 5-hydroxybenzimidazole phosphoribosyltransferase (EC 2.4.2.21), encoded by BCPNCO_07170.

L-arginine degradation II (AST pathway)
- 2-Oxoglutarate + N2-Succinyl-L-ornithine <-> L-Glutamate + N-Succinyl-L-glutamate 5-semialdehyde in the cytosol. N2-succinyl-L-ornithine:2-oxoglutarate 5-aminotransferase (EC 2.6.1.81), encoded by BCPNCO_02075 or BCPNCO_07445 or BCPNCO_12225.

phytosterol biosynthesis (plants)
- S-Adenosyl-L-methionine + Zymosterol -> H+ + S-Adenosyl-homocysteine + Fecosterol in the cytosol. S-Adenosyl-L-methionine:zymosterol C-methyltransferase (EC 2.1.1.41), encoded by BCPNCO_04645.
- S-Adenosyl-L-methionine + Cycloartenol -> H+ + S-Adenosyl-homocysteine + 24-Methylenecycloartanol in the cytosol. rxn07312 (EC 2.1.1.41), encoded by BCPNCO_04645.

ergosterol biosynthesis I
- S-Adenosyl-L-methionine + Zymosterol -> H+ + S-Adenosyl-homocysteine + Fecosterol in the cytosol. S-Adenosyl-L-methionine:zymosterol C-methyltransferase (EC 2.1.1.41), encoded by BCPNCO_04645.
- S-Adenosyl-L-methionine + Cycloartenol -> H+ + S-Adenosyl-homocysteine + 24-Methylenecycloartanol in the cytosol. rxn07312 (EC 2.1.1.41), encoded by BCPNCO_04645.

24-epi-campesterol, fucosterol, and clionasterol biosynthesis (diatoms)
- S-Adenosyl-L-methionine + Zymosterol -> H+ + S-Adenosyl-homocysteine + Fecosterol in the cytosol. S-Adenosyl-L-methionine:zymosterol C-methyltransferase (EC 2.1.1.41), encoded by BCPNCO_04645.
- S-Adenosyl-L-methionine + Cycloartenol -> H+ + S-Adenosyl-homocysteine + 24-Methylenecycloartanol in the cytosol. rxn07312 (EC 2.1.1.41), encoded by BCPNCO_04645.

4-amino-2-methyl-5-diphosphomethylpyrimidine biosynthesis II
- H+ + ATP + 4-Amino-5-phosphomethyl-2-methylpyrimidine <-> ADP + 4-Amino-2-methyl-5-diphosphomethylpyrimidine in the cytosol. ATP:4-amino-2-methyl-5-phosphomethylpyrimidine phosphotransferase (EC 2.7.4.7), encoded by BCPNCO_15800.

D-galactarate degradation I
- D-Mucic acid -> H2O + 5-Dehydro-4-deoxy-D-glucarate in the cytosol. galactarate hydro-lyase (5-dehydro-4-deoxy-D-glucarate-forming) (EC 4.2.1.42), encoded by BCPNCO_03730.
- ATP + Glycerate -> H+ + ADP + 2-Phospho-D-glycerate in the cytosol. ATP:(R)-glycerate 2-phosphotransferase (EC 2.7.1.31), encoded by BCPNCO_14495.

di-trans,poly-cis-undecaprenyl phosphate biosynthesis
- H2O + Bactoprenyl diphosphate -> Phosphate + 2 H+ + Undecaprenylphosphate in the cytosol. Undecaprenyl-diphosphate phosphohydrolase (EC 3.6.1.27), encoded by BCPNCO_02745 or BCPNCO_05080.

L-lyxose degradation
- L-ribulose-5-phosphate <-> D-Xylulose5-phosphate in the cytosol. L-ribulose-5-phosphate 4-epimerase (EC 5.1.3.4), encoded by BCPNCO_07020.

L-ascorbate degradation I (bacterial, anaerobic)
- L-ribulose-5-phosphate <-> D-Xylulose5-phosphate in the cytosol. L-ribulose-5-phosphate 4-epimerase (EC 5.1.3.4), encoded by BCPNCO_07020.

L-ascorbate degradation II (bacterial, aerobic)
- L-ribulose-5-phosphate <-> D-Xylulose5-phosphate in the cytosol. L-ribulose-5-phosphate 4-epimerase (EC 5.1.3.4), encoded by BCPNCO_07020.

adenosylcobinamide-GDP biosynthesis from cobyrinate a,c-diamide
- ATP + (R)-1-Aminopropan-2-yl phosphate + Adenosylcobyric acid -> Phosphate + H+ + ADP + Adenosyl cobinamide phosphate in the cytosol. adenosylcobyric acid:(R)-1-aminopropan-2-yl phosphate ligase (EC 6.3.1.10), encoded by BCPNCO_03150.
- ATP + Adenosylcobyric acid + 1-Aminopropan-2-ol -> Phosphate + H+ + ADP + Adenosyl cobinamide in the cytosol. adenosylcobyric acid:(R)-1-aminopropan-2-ol ligase (ADP-forming) (EC 6.3.1.10), encoded by BCPNCO_03150.

adenosylcobinamideGDP salvage from cobinamide II
- ATP + (R)-1-Aminopropan-2-yl phosphate + Adenosylcobyric acid -> Phosphate + H+ + ADP + Adenosyl cobinamide phosphate in the cytosol. adenosylcobyric acid:(R)-1-aminopropan-2-yl phosphate ligase (EC 6.3.1.10), encoded by BCPNCO_03150.
- ATP + Adenosylcobyric acid + 1-Aminopropan-2-ol -> Phosphate + H+ + ADP + Adenosyl cobinamide in the cytosol. adenosylcobyric acid:(R)-1-aminopropan-2-ol ligase (ADP-forming) (EC 6.3.1.10), encoded by BCPNCO_03150.

pyridoxal 5'-phosphate biosynthesis II
- L-Glutamine + Glyceraldehyde3-phosphate + D-Ribulose5-phosphate -> 3 H2O + Phosphate + H+ + L-Glutamate + Pyridoxal phosphate in the cytosol. Pyridoxal 5-phosphate synthase (EC 4.3.3.6), encoded by BCPNCO_03210 and BCPNCO_03215.

candicidin biosynthesis
- Acetyl-CoA + carboxybiotin -> Malonyl-CoA + BIOT in the cytosol. Acetyl-CoA carbon-dioxide ligase (EC 2.1.3.15), encoded by BCPNCO_18215.
- Acetyl-CoA + Carboxybiotin-carboxyl-carrier protein -> Malonyl-CoA + Holo-[carboxylase] in the cytosol. Acetyl-CoA:carbon-dioxide ligase (ADP-forming) (EC 2.1.3.15), encoded by BCPNCO_18215.

mycobactin biosynthesis
- Malonyl-CoA + ACP -> CoA + Malonyl-acyl-carrierprotein- in the cytosol. Malonyl-CoA:[acyl-carrier-protein] S-malonyltransferase (EC 2.3.1.39), encoded by BCPNCO_18245.

fatty acid biosynthesis (plant mitochondria)
- Malonyl-CoA + ACP -> CoA + Malonyl-acyl-carrierprotein- in the cytosol. Malonyl-CoA:[acyl-carrier-protein] S-malonyltransferase (EC 2.3.1.39), encoded by BCPNCO_18245.

mupirocin biosynthesis
- Malonyl-CoA + ACP -> CoA + Malonyl-acyl-carrierprotein- in the cytosol. Malonyl-CoA:[acyl-carrier-protein] S-malonyltransferase (EC 2.3.1.39), encoded by BCPNCO_18245.

bryostatin biosynthesis
- Malonyl-CoA + ACP -> CoA + Malonyl-acyl-carrierprotein- in the cytosol. Malonyl-CoA:[acyl-carrier-protein] S-malonyltransferase (EC 2.3.1.39), encoded by BCPNCO_18245.

pederin biosynthesis
- Malonyl-CoA + ACP -> CoA + Malonyl-acyl-carrierprotein- in the cytosol. Malonyl-CoA:[acyl-carrier-protein] S-malonyltransferase (EC 2.3.1.39), encoded by BCPNCO_18245.

PWY-8438
- Malonyl-CoA + ACP -> CoA + Malonyl-acyl-carrierprotein- in the cytosol. Malonyl-CoA:[acyl-carrier-protein] S-malonyltransferase (EC 2.3.1.39), encoded by BCPNCO_18245.

L-glutamate biosynthesis V
- 2 H+ + 2-Oxoglutarate + L-Glutamine + 2 Reducedferredoxin -> 2 L-Glutamate + 2 Oxidizedferredoxin in the cytosol. L-Glutamate:ferredoxin oxidoreductase (transaminating) (EC 1.4.7.1), encoded by BCPNCO_08650.

ammonia assimilation cycle II
- 2 H+ + 2-Oxoglutarate + L-Glutamine + 2 Reducedferredoxin -> 2 L-Glutamate + 2 Oxidizedferredoxin in the cytosol. L-Glutamate:ferredoxin oxidoreductase (transaminating) (EC 1.4.7.1), encoded by BCPNCO_08650.

PWY-8189
- H+ + CO2 + Acetyl-CoA + 2 Reducedferredoxin <-> Pyruvate + CoA + 2 Oxidizedferredoxin in the cytosol. pyruvate ferredoxin oxidoreductase (EC 1.2.7.1), encoded by BCPNCO_11425 or BCPNCO_12770.

PWY-8275
- H+ + CO2 + Acetyl-CoA + 2 Reducedferredoxin <-> Pyruvate + CoA + 2 Oxidizedferredoxin in the cytosol. pyruvate ferredoxin oxidoreductase (EC 1.2.7.1), encoded by BCPNCO_11425 or BCPNCO_12770.

PYR-ACCOA-FROX
- H+ + CO2 + Acetyl-CoA + 2 Reducedferredoxin <-> Pyruvate + CoA + 2 Oxidizedferredoxin in the cytosol. pyruvate ferredoxin oxidoreductase (EC 1.2.7.1), encoded by BCPNCO_11425 or BCPNCO_12770.

L-selenocysteine biosynthesis I (bacteria)
- ATP + L-Serine + tRNA(Ser) <-> PPi + 2 H+ + AMP + L-Seryl-tRNA(Ser) in the cytosol. L-Serine:tRNA(Ser) ligase (AMP-forming) (EC 6.1.1.11), encoded by BCPNCO_00110 or BCPNCO_00130.

L-selenocysteine biosynthesis II (archaea and eukaryotes)
- ATP + L-Serine + tRNA(Ser) <-> PPi + 2 H+ + AMP + L-Seryl-tRNA(Ser) in the cytosol. L-Serine:tRNA(Ser) ligase (AMP-forming) (EC 6.1.1.11), encoded by BCPNCO_00110 or BCPNCO_00130.

queuosine biosynthesis
- Base Q + tRNA guanine <-> H+ + Guanine + tRNA queuine in the cytosol. tRNA-guanine:queuine tRNA-ribosyltransferase (EC 2.4.2.29), encoded by BCPNCO_11680.

queuosine biosynthesis III (queuosine salvage)
- Base Q + tRNA guanine <-> H+ + Guanine + tRNA queuine in the cytosol. tRNA-guanine:queuine tRNA-ribosyltransferase (EC 2.4.2.29), encoded by BCPNCO_11680.

phospholipid remodeling (phosphatidylcholine, yeast)
- 1,2-Diacyl-sn-glycerol + Phospholipid <-> Triglyceride + Lysophospholipid in the cytosol. Phospholipid:1,2-diacyl-sn-glycerol O-acyltransferase (EC 2.3.1.158), encoded by BCPNCO_08110.

diacylglycerol and triacylglycerol biosynthesis
- 1,2-Diacyl-sn-glycerol + Phospholipid <-> Triglyceride + Lysophospholipid in the cytosol. Phospholipid:1,2-diacyl-sn-glycerol O-acyltransferase (EC 2.3.1.158), encoded by BCPNCO_08110.

polymyxin resistance
- L-Glutamate + UDP-L-Ara4O <-> 2-Oxoglutarate + UDP-L-Ara4N in the cytosol. rxn07474 (EC 2.6.1.92, 2.6.1.87), encoded by BCPNCO_11575.

L-ascorbate biosynthesis I (L-galactose pathway)
- NAD + L-Galactose <-> H+ + NADH + L-Galactono-1,4-lactone in the cytosol. L-galactose:NAD+ 1-oxidoreductase (EC 1.1.1.316), encoded by BCPNCO_17260.

cis-genanyl-CoA degradation
- 3-Hydroxy-3-(4-methylpent-3-en-1-yl)glutaryl-CoA <-> Acetate + 7-Methyl-3-oxo-6-octenoyl-CoA in the cytosol. 3-hydroxy-3-(4-methylpent-3-en-1-yl)glutaryl-CoA acetate-lyase (7-methyl-3-oxooct-6-enoyl-CoA-forming) (EC 4.1.3.4), no gene assigned.

enterobacterial common antigen biosynthesis
- UDP-N-acetylglucosamine + Undecaprenylphosphate <-> UMP + Undecaprenyl diphospho N-acetyl-glucosamine in the cytosol. UDP-N-acetyl-D-glucosamine:undecaprenyl-phosphate N-acetyl-D-glucosamine phosphotransferase (EC 2.7.8.33), encoded by BCPNCO_14715.

H. pylori 26695 O-antigen biosynthesis
- UDP-N-acetylglucosamine + Undecaprenylphosphate <-> UMP + Undecaprenyl diphospho N-acetyl-glucosamine in the cytosol. UDP-N-acetyl-D-glucosamine:undecaprenyl-phosphate N-acetyl-D-glucosamine phosphotransferase (EC 2.7.8.33), encoded by BCPNCO_14715.

Escherichia coli serotype O:86 O antigen biosynthesis
- UDP-N-acetylglucosamine + Undecaprenylphosphate <-> UMP + Undecaprenyl diphospho N-acetyl-glucosamine in the cytosol. UDP-N-acetyl-D-glucosamine:undecaprenyl-phosphate N-acetyl-D-glucosamine phosphotransferase (EC 2.7.8.33), encoded by BCPNCO_14715.

Escherichia coli serotype O:104 O antigen biosynthesis
- UDP-N-acetylglucosamine + Undecaprenylphosphate <-> UMP + Undecaprenyl diphospho N-acetyl-glucosamine in the cytosol. UDP-N-acetyl-D-glucosamine:undecaprenyl-phosphate N-acetyl-D-glucosamine phosphotransferase (EC 2.7.8.33), encoded by BCPNCO_14715.

Escherichia coli serotype O:9a O antigen biosynthesis
- UDP-N-acetylglucosamine + Undecaprenylphosphate <-> UMP + Undecaprenyl diphospho N-acetyl-glucosamine in the cytosol. UDP-N-acetyl-D-glucosamine:undecaprenyl-phosphate N-acetyl-D-glucosamine phosphotransferase (EC 2.7.8.33), encoded by BCPNCO_14715.

Escherichia coli serotype O:77/Salmonella enterica serotype O:6,14 O antigen biosynthesis
- UDP-N-acetylglucosamine + Undecaprenylphosphate <-> UMP + Undecaprenyl diphospho N-acetyl-glucosamine in the cytosol. UDP-N-acetyl-D-glucosamine:undecaprenyl-phosphate N-acetyl-D-glucosamine phosphotransferase (EC 2.7.8.33), encoded by BCPNCO_14715.

Salmonella enterica serotype O:18 O antigen biosynthesis
- UDP-N-acetylglucosamine + Undecaprenylphosphate <-> UMP + Undecaprenyl diphospho N-acetyl-glucosamine in the cytosol. UDP-N-acetyl-D-glucosamine:undecaprenyl-phosphate N-acetyl-D-glucosamine phosphotransferase (EC 2.7.8.33), encoded by BCPNCO_14715.

Salmonella enterica serotype O:6,7 O antigen biosynthesis
- UDP-N-acetylglucosamine + Undecaprenylphosphate <-> UMP + Undecaprenyl diphospho N-acetyl-glucosamine in the cytosol. UDP-N-acetyl-D-glucosamine:undecaprenyl-phosphate N-acetyl-D-glucosamine phosphotransferase (EC 2.7.8.33), encoded by BCPNCO_14715.

Escherichia coli serotype O:15 O antigen biosynthesis
- UDP-N-acetylglucosamine + Undecaprenylphosphate <-> UMP + Undecaprenyl diphospho N-acetyl-glucosamine in the cytosol. UDP-N-acetyl-D-glucosamine:undecaprenyl-phosphate N-acetyl-D-glucosamine phosphotransferase (EC 2.7.8.33), encoded by BCPNCO_14715.

Escherichia coli serotype O:7 O antigen biosynthesis
- UDP-N-acetylglucosamine + Undecaprenylphosphate <-> UMP + Undecaprenyl diphospho N-acetyl-glucosamine in the cytosol. UDP-N-acetyl-D-glucosamine:undecaprenyl-phosphate N-acetyl-D-glucosamine phosphotransferase (EC 2.7.8.33), encoded by BCPNCO_14715.

Escherichia coli serotype O:8 O antigen biosynthesis
- UDP-N-acetylglucosamine + Undecaprenylphosphate <-> UMP + Undecaprenyl diphospho N-acetyl-glucosamine in the cytosol. UDP-N-acetyl-D-glucosamine:undecaprenyl-phosphate N-acetyl-D-glucosamine phosphotransferase (EC 2.7.8.33), encoded by BCPNCO_14715.

Escherichia coli serotype O:55/Salmonella enterica serotype O:50 O antigen biosynthesis
- UDP-N-acetylglucosamine + Undecaprenylphosphate <-> UMP + Undecaprenyl diphospho N-acetyl-glucosamine in the cytosol. UDP-N-acetyl-D-glucosamine:undecaprenyl-phosphate N-acetyl-D-glucosamine phosphotransferase (EC 2.7.8.33), encoded by BCPNCO_14715.

Escherichia coli serotype O:56 O antigen biosynthesis
- UDP-N-acetylglucosamine + Undecaprenylphosphate <-> UMP + Undecaprenyl diphospho N-acetyl-glucosamine in the cytosol. UDP-N-acetyl-D-glucosamine:undecaprenyl-phosphate N-acetyl-D-glucosamine phosphotransferase (EC 2.7.8.33), encoded by BCPNCO_14715.

Escherichia coli serotype O:107 O antigen biosynthesis
- UDP-N-acetylglucosamine + Undecaprenylphosphate <-> UMP + Undecaprenyl diphospho N-acetyl-glucosamine in the cytosol. UDP-N-acetyl-D-glucosamine:undecaprenyl-phosphate N-acetyl-D-glucosamine phosphotransferase (EC 2.7.8.33), encoded by BCPNCO_14715.

Escherichia coli serotype O:117 O antigen biosynthesis
- UDP-N-acetylglucosamine + Undecaprenylphosphate <-> UMP + Undecaprenyl diphospho N-acetyl-glucosamine in the cytosol. UDP-N-acetyl-D-glucosamine:undecaprenyl-phosphate N-acetyl-D-glucosamine phosphotransferase (EC 2.7.8.33), encoded by BCPNCO_14715.

Escherichia coli serotype O:111/Salmonella enterica serotype O:35 O antigen biosynthesis
- UDP-N-acetylglucosamine + Undecaprenylphosphate <-> UMP + Undecaprenyl diphospho N-acetyl-glucosamine in the cytosol. UDP-N-acetyl-D-glucosamine:undecaprenyl-phosphate N-acetyl-D-glucosamine phosphotransferase (EC 2.7.8.33), encoded by BCPNCO_14715.

Escherichia coli serotype O:128 O antigen biosynthesis
- UDP-N-acetylglucosamine + Undecaprenylphosphate <-> UMP + Undecaprenyl diphospho N-acetyl-glucosamine in the cytosol. UDP-N-acetyl-D-glucosamine:undecaprenyl-phosphate N-acetyl-D-glucosamine phosphotransferase (EC 2.7.8.33), encoded by BCPNCO_14715.

Escherichia coli serotype O:157/Salmonella enterica serotype O:30 O antigen biosynthesis
- UDP-N-acetylglucosamine + Undecaprenylphosphate <-> UMP + Undecaprenyl diphospho N-acetyl-glucosamine in the cytosol. UDP-N-acetyl-D-glucosamine:undecaprenyl-phosphate N-acetyl-D-glucosamine phosphotransferase (EC 2.7.8.33), encoded by BCPNCO_14715.

Escherichia coli serotype O:152 O antigen biosynthesis
- UDP-N-acetylglucosamine + Undecaprenylphosphate <-> UMP + Undecaprenyl diphospho N-acetyl-glucosamine in the cytosol. UDP-N-acetyl-D-glucosamine:undecaprenyl-phosphate N-acetyl-D-glucosamine phosphotransferase (EC 2.7.8.33), encoded by BCPNCO_14715.

Salmonella enterica serotype O:13 O antigen biosynthesis
- UDP-N-acetylglucosamine + Undecaprenylphosphate <-> UMP + Undecaprenyl diphospho N-acetyl-glucosamine in the cytosol. UDP-N-acetyl-D-glucosamine:undecaprenyl-phosphate N-acetyl-D-glucosamine phosphotransferase (EC 2.7.8.33), encoded by BCPNCO_14715.

Escherichia coli serotype O:127 O antigen biosynthesis
- UDP-N-acetylglucosamine + Undecaprenylphosphate <-> UMP + Undecaprenyl diphospho N-acetyl-glucosamine in the cytosol. UDP-N-acetyl-D-glucosamine:undecaprenyl-phosphate N-acetyl-D-glucosamine phosphotransferase (EC 2.7.8.33), encoded by BCPNCO_14715.

Shigella boydii serotype 6 O antigen biosynthesis
- UDP-N-acetylglucosamine + Undecaprenylphosphate <-> UMP + Undecaprenyl diphospho N-acetyl-glucosamine in the cytosol. UDP-N-acetyl-D-glucosamine:undecaprenyl-phosphate N-acetyl-D-glucosamine phosphotransferase (EC 2.7.8.33), encoded by BCPNCO_14715.

Escherichia coli serotype O:169 O antigen biosynthesis
- UDP-N-acetylglucosamine + Undecaprenylphosphate <-> UMP + Undecaprenyl diphospho N-acetyl-glucosamine in the cytosol. UDP-N-acetyl-D-glucosamine:undecaprenyl-phosphate N-acetyl-D-glucosamine phosphotransferase (EC 2.7.8.33), encoded by BCPNCO_14715.

Escherichia coli serotype O:183/Shigella boydii serotype O:10 O antigen biosynthesis
- UDP-N-acetylglucosamine + Undecaprenylphosphate <-> UMP + Undecaprenyl diphospho N-acetyl-glucosamine in the cytosol. UDP-N-acetyl-D-glucosamine:undecaprenyl-phosphate N-acetyl-D-glucosamine phosphotransferase (EC 2.7.8.33), encoded by BCPNCO_14715.

Escherichia coli serotype O:21/Salmonella enterica serotype O:38 O antigen biosynthesis
- UDP-N-acetylglucosamine + Undecaprenylphosphate <-> UMP + Undecaprenyl diphospho N-acetyl-glucosamine in the cytosol. UDP-N-acetyl-D-glucosamine:undecaprenyl-phosphate N-acetyl-D-glucosamine phosphotransferase (EC 2.7.8.33), encoded by BCPNCO_14715.

Salmonella enterica serotype O:39 O antigen biosynthesis
- UDP-N-acetylglucosamine + Undecaprenylphosphate <-> UMP + Undecaprenyl diphospho N-acetyl-glucosamine in the cytosol. UDP-N-acetyl-D-glucosamine:undecaprenyl-phosphate N-acetyl-D-glucosamine phosphotransferase (EC 2.7.8.33), encoded by BCPNCO_14715.

Escherichia coli serotype O:71/Salmonella enterica serotype O:28ac O antigen biosynthesis
- UDP-N-acetylglucosamine + Undecaprenylphosphate <-> UMP + Undecaprenyl diphospho N-acetyl-glucosamine in the cytosol. UDP-N-acetyl-D-glucosamine:undecaprenyl-phosphate N-acetyl-D-glucosamine phosphotransferase (EC 2.7.8.33), encoded by BCPNCO_14715.

Escherichia coli serotype O:51/Salmonella enterica serotype O:57 O antigen biosynthesis
- UDP-N-acetylglucosamine + Undecaprenylphosphate <-> UMP + Undecaprenyl diphospho N-acetyl-glucosamine in the cytosol. UDP-N-acetyl-D-glucosamine:undecaprenyl-phosphate N-acetyl-D-glucosamine phosphotransferase (EC 2.7.8.33), encoded by BCPNCO_14715.

Escherichia coli serotype O:177 O antigen biosynthesis
- UDP-N-acetylglucosamine + Undecaprenylphosphate <-> UMP + Undecaprenyl diphospho N-acetyl-glucosamine in the cytosol. UDP-N-acetyl-D-glucosamine:undecaprenyl-phosphate N-acetyl-D-glucosamine phosphotransferase (EC 2.7.8.33), encoded by BCPNCO_14715.

Escherichia coli serotype O:9 O antigen biosynthesis
- UDP-N-acetylglucosamine + Undecaprenylphosphate <-> UMP + Undecaprenyl diphospho N-acetyl-glucosamine in the cytosol. UDP-N-acetyl-D-glucosamine:undecaprenyl-phosphate N-acetyl-D-glucosamine phosphotransferase (EC 2.7.8.33), encoded by BCPNCO_14715.

Escherichia coli serotype O:2 O antigen biosynthesis
- UDP-N-acetylglucosamine + Undecaprenylphosphate <-> UMP + Undecaprenyl diphospho N-acetyl-glucosamine in the cytosol. UDP-N-acetyl-D-glucosamine:undecaprenyl-phosphate N-acetyl-D-glucosamine phosphotransferase (EC 2.7.8.33), encoded by BCPNCO_14715.

Escherichia coli serotype O:50 O antigen biosynthesis
- UDP-N-acetylglucosamine + Undecaprenylphosphate <-> UMP + Undecaprenyl diphospho N-acetyl-glucosamine in the cytosol. UDP-N-acetyl-D-glucosamine:undecaprenyl-phosphate N-acetyl-D-glucosamine phosphotransferase (EC 2.7.8.33), encoded by BCPNCO_14715.

Escherichia coli serotype O:149/Shigella boydii serotype O1 O antigen biosynthesis
- UDP-N-acetylglucosamine + Undecaprenylphosphate <-> UMP + Undecaprenyl diphospho N-acetyl-glucosamine in the cytosol. UDP-N-acetyl-D-glucosamine:undecaprenyl-phosphate N-acetyl-D-glucosamine phosphotransferase (EC 2.7.8.33), encoded by BCPNCO_14715.

Escherichia coli serotype O:52 O antigen biosynthesis
- UDP-N-acetylglucosamine + Undecaprenylphosphate <-> UMP + Undecaprenyl diphospho N-acetyl-glucosamine in the cytosol. UDP-N-acetyl-D-glucosamine:undecaprenyl-phosphate N-acetyl-D-glucosamine phosphotransferase (EC 2.7.8.33), encoded by BCPNCO_14715.

Escherichia coli serotype O:49 O antigen biosynthesis
- UDP-N-acetylglucosamine + Undecaprenylphosphate <-> UMP + Undecaprenyl diphospho N-acetyl-glucosamine in the cytosol. UDP-N-acetyl-D-glucosamine:undecaprenyl-phosphate N-acetyl-D-glucosamine phosphotransferase (EC 2.7.8.33), encoded by BCPNCO_14715.

D-glucarate degradation I
- ATP + Glycerate -> H+ + ADP + 2-Phospho-D-glycerate in the cytosol. ATP:(R)-glycerate 2-phosphotransferase (EC 2.7.1.31), encoded by BCPNCO_14495.

2-O-alpha-mannosyl-D-glycerate degradation
- ATP + Glycerate -> H+ + ADP + 2-Phospho-D-glycerate in the cytosol. ATP:(R)-glycerate 2-phosphotransferase (EC 2.7.1.31), encoded by BCPNCO_14495.

pyruvate to cytochrome bo oxidase electron transfer
- H2O + Pyruvate + Ubiquinone-8 -> CO2 + Acetate + Ubiquinol-8 in the cytosol. pyruvic (cytochrome b1) dehydrogenase (EC 1.2.5.1, 1.2.2.2), encoded by BCPNCO_16165 or BCPNCO_18665.

pyruvate to cytochrome bd oxidase electron transfer
- H2O + Pyruvate + Ubiquinone-8 -> CO2 + Acetate + Ubiquinol-8 in the cytosol. pyruvic (cytochrome b1) dehydrogenase (EC 1.2.5.1, 1.2.2.2), encoded by BCPNCO_16165 or BCPNCO_18665.

acetoin degradation
- NAD + CoA + ACTN -> H+ + NADH + Acetyl-CoA + Acetaldehyde in the cytosol. acetyl-CoA:acetoin O-acetyltransferase (EC 2.3.1.190), no gene assigned.

phosphopantothenate biosynthesis III (archaebacteria)
- ATP + beta-Alanine + (2R)-2-hydroxy-3,3-dimethyl-4-(phosphonatooxy)butanoate -> PPi + 2 H+ + AMP + 4-phosphopantothenate in the cytosol. (R)-4-phosphopantoate:beta-alanine ligase (AMP-forming) (EC 6.3.2.36), encoded by BCPNCO_14905.

hydrogen production I
- 3 H+ + NADH + 2 Reducedferredoxin -> NAD + 2 Oxidizedferredoxin + 2 H2 in the cytosol. electron bifurcating hydrogenase (NAD, ferredoxin) (EC 1.12.1.4), encoded by BCPNCO_00180.

iso-bile acids biosynthesis II
- NADP + Lithocholate <-> H+ + NADPH + 3-Oxo-5beta-cholanate in the cytosol. lithocholate dehydrogenase (EC 1.1.1.392), encoded by BCPNCO_17690 or BCPNCO_18240.
- NADP + Deoxycholate <-> H+ + NADPH + (5beta,12alpha)-12-hydroxy-3-oxocholan-24-oate in the cytosol. 3alpha-hydroxycholanate dehydrogenase (NADP+) utilizing DCA (EC 1.1.1.392), encoded by BCPNCO_17690 or BCPNCO_18240.

L-alanine biosynthesis III
- L-Cysteine + a [ThiI sulfur-carrier protein]-L-cysteine -> L-Alanine + a ThiI persulfide in the cytosol. RXN-9787 (EC 2.8.1.7), encoded by BCPNCO_11450 or BCPNCO_15190 or BCPNCO_16820.
- 2 Reducedferredoxin + a ThiI persulfide + Adenylated-ThiS-Proteins -> AMP + 2 Oxidizedferredoxin + a [ThiI sulfur-carrier protein]-L-cysteine + C-terminal Gly-NH-CH(2)-C(O)SH residue in the cytosol. RXN-9788 (EC 2.8.1.7), encoded by BCPNCO_11450 or BCPNCO_15190 or BCPNCO_16820.

molybdopterin biosynthesis
- L-Cysteine + a [ThiI sulfur-carrier protein]-L-cysteine -> L-Alanine + a ThiI persulfide in the cytosol. RXN-9787 (EC 2.8.1.7), encoded by BCPNCO_11450 or BCPNCO_15190 or BCPNCO_16820.
- 2 Reducedferredoxin + a ThiI persulfide + Adenylated-ThiS-Proteins -> AMP + 2 Oxidizedferredoxin + a [ThiI sulfur-carrier protein]-L-cysteine + C-terminal Gly-NH-CH(2)-C(O)SH residue in the cytosol. RXN-9788 (EC 2.8.1.7), encoded by BCPNCO_11450 or BCPNCO_15190 or BCPNCO_16820.

[2Fe-2S] iron-sulfur cluster biosynthesis
- L-Cysteine + a [ThiI sulfur-carrier protein]-L-cysteine -> L-Alanine + a ThiI persulfide in the cytosol. RXN-9787 (EC 2.8.1.7), encoded by BCPNCO_11450 or BCPNCO_15190 or BCPNCO_16820.
- 2 Reducedferredoxin + a ThiI persulfide + Adenylated-ThiS-Proteins -> AMP + 2 Oxidizedferredoxin + a [ThiI sulfur-carrier protein]-L-cysteine + C-terminal Gly-NH-CH(2)-C(O)SH residue in the cytosol. RXN-9788 (EC 2.8.1.7), encoded by BCPNCO_11450 or BCPNCO_15190 or BCPNCO_16820.

tRNA-uridine 2-thiolation and selenation (bacteria)
- L-Cysteine + a [ThiI sulfur-carrier protein]-L-cysteine -> L-Alanine + a ThiI persulfide in the cytosol. RXN-9787 (EC 2.8.1.7), encoded by BCPNCO_11450 or BCPNCO_15190 or BCPNCO_16820.
- 2 Reducedferredoxin + a ThiI persulfide + Adenylated-ThiS-Proteins -> AMP + 2 Oxidizedferredoxin + a [ThiI sulfur-carrier protein]-L-cysteine + C-terminal Gly-NH-CH(2)-C(O)SH residue in the cytosol. RXN-9788 (EC 2.8.1.7), encoded by BCPNCO_11450 or BCPNCO_15190 or BCPNCO_16820.

bis(guanylyl molybdopterin) cofactor sulfurylation
- L-Cysteine + a [ThiI sulfur-carrier protein]-L-cysteine -> L-Alanine + a ThiI persulfide in the cytosol. RXN-9787 (EC 2.8.1.7), encoded by BCPNCO_11450 or BCPNCO_15190 or BCPNCO_16820.
- 2 Reducedferredoxin + a ThiI persulfide + Adenylated-ThiS-Proteins -> AMP + 2 Oxidizedferredoxin + a [ThiI sulfur-carrier protein]-L-cysteine + C-terminal Gly-NH-CH(2)-C(O)SH residue in the cytosol. RXN-9788 (EC 2.8.1.7), encoded by BCPNCO_11450 or BCPNCO_15190 or BCPNCO_16820.

cytidylyl molybdenum cofactor sulfurylation
- L-Cysteine + a [ThiI sulfur-carrier protein]-L-cysteine -> L-Alanine + a ThiI persulfide in the cytosol. RXN-9787 (EC 2.8.1.7), encoded by BCPNCO_11450 or BCPNCO_15190 or BCPNCO_16820.
- 2 Reducedferredoxin + a ThiI persulfide + Adenylated-ThiS-Proteins -> AMP + 2 Oxidizedferredoxin + a [ThiI sulfur-carrier protein]-L-cysteine + C-terminal Gly-NH-CH(2)-C(O)SH residue in the cytosol. RXN-9788 (EC 2.8.1.7), encoded by BCPNCO_11450 or BCPNCO_15190 or BCPNCO_16820.

5,6-dimethylbenzimidazole biosynthesis II (anaerobic)
- NADH + S-Adenosyl-L-methionine + AIR -> Phosphate + H+ + NH3 + NAD + L-Methionine + Formate + 5'-Deoxyadenosine + 5-hydroxybenzimidazole in the cytosol. 5-hydroxybenzimidazole synthase (EC 4.1.99.23), encoded by BCPNCO_15395.

PWY-8095
- NADH + S-Adenosyl-L-methionine + AIR -> Phosphate + H+ + NH3 + NAD + L-Methionine + Formate + 5'-Deoxyadenosine + 5-hydroxybenzimidazole in the cytosol. 5-hydroxybenzimidazole synthase (EC 4.1.99.23), encoded by BCPNCO_15395.

PWY-8096
- NADH + S-Adenosyl-L-methionine + AIR -> Phosphate + H+ + NH3 + NAD + L-Methionine + Formate + 5'-Deoxyadenosine + 5-hydroxybenzimidazole in the cytosol. 5-hydroxybenzimidazole synthase (EC 4.1.99.23), encoded by BCPNCO_15395.

PWY-8097
- NADH + S-Adenosyl-L-methionine + AIR -> Phosphate + H+ + NH3 + NAD + L-Methionine + Formate + 5'-Deoxyadenosine + 5-hydroxybenzimidazole in the cytosol. 5-hydroxybenzimidazole synthase (EC 4.1.99.23), encoded by BCPNCO_15395.

pyruvate fermentation to propanoate II (acrylate pathway)
- NADH + Acrylyl-CoA -> NAD + Propionyl-CoA in the cytosol. acryloyl-CoA reductase (EC 1.3.1.95), encoded by BCPNCO_12975 or BCPNCO_13890.

LDH-ETF-PWY
- 2 NAD + L-Lactate + 2 Reducedferredoxin -> Pyruvate + 2 NADH + 2 Oxidizedferredoxin in the cytosol. LDH-Etf complex (electron bifurcating) (EC 1.3.1.110), encoded by BCPNCO_12970 and (BCPNCO_12975 or BCPNCO_13890).
- 2 NAD + D-Lactate + 2 Reducedferredoxin -> Pyruvate + 2 NADH + 2 Oxidizedferredoxin in the cytosol. LDH-Etf complex (electron bifurcating) (EC 1.3.1.110), encoded by BCPNCO_12970 and (BCPNCO_12975 or BCPNCO_13890).

cellulose degradation II (fungi)
- H2O + Cellotetraose -> 2 CELB in the extracellular space. Exo-cellobiohydrolase (EC 3.2.1.91), encoded by BCPNCO_02160 or BCPNCO_03970 or BCPNCO_05725 or BCPNCO_07340 or BCPNCO_07355 or BCPNCO_15145 or BCPNCO_19160.

(1,4)-beta-D-xylan degradation
- 9 H2O + Xylan-b-1-4-e0 -> 10 Xylose in the extracellular space. Extracellular xylooligosaccharide degradation (EC 3.2.1.37), encoded by BCPNCO_17640.